# Biosynthesis of secondary metabolites - Aliarcobacter lanthieri (part 2 of 2)
KEGG pathway alan01110
Organism: Aliarcobacter lanthieri (Prokaryotes > Bacteria > Campylobacterota > Aliarcobacter)
Projected from a reference pathway through KEGG orthologs, so not all of it need apply to this organism.

## Further reactions
  L-Methionine <=> S-Adenosyl-L-methionine. Orthophosphate + Diphosphate + S-Adenosyl-L-methionine <=> ATP + L-Methionine + H2O (R00177, EC 2.5.1.6). Catalysed by S-adenosylmethionine synthetase: metK (ALANTH_0490).
  Chorismate <=> Prephenate (R01715, EC 5.4.99.5). Catalysed by chorismate mutase / prephenate dehydratase: pheA (ALANTH_2071).
  Prephenate <=> Phenylpyruvate. Prephenate <=> Phenylpyruvate + H2O + CO2 (R01373, EC 4.2.1.51). Catalysed by chorismate mutase / prephenate dehydratase: pheA.
  Phenylpyruvate <=> L-Phenylalanine. L-Phenylalanine + 2-Oxoglutarate <=> Phenylpyruvate + L-Glutamate (R00694, EC 2.6.1.1, 2.6.1.9). Catalysed by aspartate aminotransferase: aspB (ALANTH_0875); histidinol-phosphate aminotransferase: hisC.
  L-Arogenate <=> L-Phenylalanine. L-Arogenate <=> L-Phenylalanine + H2O + CO2 (R00691, EC 4.2.1.51). Catalysed by chorismate mutase / prephenate dehydratase: pheA.
  trans,trans-Farnesyl diphosphate <=> di-trans,poly-cis-Undecaprenyl diphosphate. trans,trans-Farnesyl diphosphate + 8 Isopentenyl diphosphate <=> di-trans,poly-cis-Undecaprenyl diphosphate + 8 Diphosphate (R06447, EC 2.5.1.31). Catalysed by undecaprenyl diphosphate synthase: ispU (ALANTH_2098).
  trans,trans-Farnesyl diphosphate <=> all-trans-Octaprenyl diphosphate. trans,trans-Farnesyl diphosphate + 5 Isopentenyl diphosphate <=> all-trans-Octaprenyl diphosphate + 5 Diphosphate (R09248, EC 2.5.1.90). Catalysed by octaprenyl-diphosphate synthase: ispB (ALANTH_0438).
  Acyl-carrier protein + Malonyl-CoA <=> Malonyl-[acyl-carrier protein]. Malonyl-CoA + Acyl-carrier protein <=> CoA + Malonyl-[acyl-carrier protein] (R01626, EC 2.3.1.39). Catalysed by [acyl-carrier-protein] S-malonyltransferase: fabD (ALANTH_1657).
  Acetyl-CoA <=> Malonyl-CoA. ATP + Acetyl-CoA + HCO3- <=> ADP + Orthophosphate + Malonyl-CoA (R00742, EC 6.4.1.2). Catalysed by acetyl-CoA carboxylase, biotin carboxylase subunit: accC (ALANTH_0045); acetyl-CoA carboxylase carboxyl transferase subunit alpha: accA (ALANTH_1983); acetyl-CoA carboxylase carboxyl transferase subunit beta: accD (ALANTH_0491); acetyl-CoA carboxylase biotin carboxyl carrier protein: accB (ALANTH_0044).
  Acetate <=> Acetyl-CoA. ATP + Acetate + CoA <=> AMP + Diphosphate + Acetyl-CoA (R00235, EC 6.2.1.1). Catalysed by acetyl-CoA synthetase: ALANTH_1850.
  Acetaldehyde <=> Acetate. Acetaldehyde + NADP+ + H2O <=> Acetate + NADPH + H+ (R00711, EC 1.2.1.-). Catalysed by aldehyde dehydrogenase: aldB (ALANTH_0429).
  Malonyl-CoA <=> Dodecanoyl-[acyl-carrier protein]. Malonyl-CoA + Acetyl-CoA <=> Dodecanoyl-[acyl-carrier protein] (R11671). Catalysed by 3-oxoacyl-[acyl-carrier protein] reductase: fabG (ALANTH_1980), ALANTH_2126; enoyl-[acyl-carrier protein] reductase I: fabI (ALANTH_2069); [acyl-carrier-protein] S-malonyltransferase: fabD.
  L-Aspartate <=> Oxaloacetate. L-Aspartate + 2-Oxoglutarate <=> Oxaloacetate + L-Glutamate (R00355, EC 2.6.1.1). Catalysed by aspartate aminotransferase: aspB.
  Oxaloacetate <=> Phosphoenolpyruvate. ATP + Oxaloacetate <=> ADP + Phosphoenolpyruvate + CO2 (R00341, EC 4.1.1.49). Catalysed by phosphoenolpyruvate carboxykinase (ATP): pckA (ALANTH_1325).
  Pyruvate <=> Phosphoenolpyruvate. ATP + Pyruvate <=> ADP + Phosphoenolpyruvate (R00200, EC 2.7.1.40). Catalysed by pyruvate kinase: pykF (ALANTH_0308).
  Pyruvate <=> Acetyl-CoA. Pyruvate + CoA + NAD+ <=> Acetyl-CoA + CO2 + NADH + H+ (R00209, EC 1.2.1.104). Catalysed by pyruvate dehydrogenase E1 component: aceE (ALANTH_1531); dihydrolipoyl dehydrogenase: lpdA; pyruvate dehydrogenase E2 component (dihydrolipoyllysine-residue acetyltransferase): aceF (ALANTH_1532).
  Pyruvate <=> Acetyl-CoA. 2 Reduced ferredoxin + Acetyl-CoA + CO2 + 2 H+ <=> 2 Oxidized ferredoxin + Pyruvate + CoA (R01196, EC 1.2.7.11). Catalysed by 2-oxoglutarate/2-oxoacid ferredoxin oxidoreductase subunit alpha: oorA (ALANTH_0921); 2-oxoglutarate/2-oxoacid ferredoxin oxidoreductase subunit beta: oorB (ALANTH_0920).
  4-Coumarate <=> 4-Hydroxystyrene. 4-Coumarate <=> 4-Hydroxystyrene + CO2 (R02952, EC 4.1.1.102). Catalysed by flavin prenyltransferase: ubiX.
  L-Tyrosine <=> 3-(4-Hydroxyphenyl)pyruvate. L-Tyrosine + 2-Oxoglutarate <=> 3-(4-Hydroxyphenyl)pyruvate + L-Glutamate (R00734, EC 2.6.1.1, 2.6.1.9). Catalysed by aspartate aminotransferase: aspB; histidinol-phosphate aminotransferase: hisC.
  Dimethylallyl diphosphate <=> tRNA containing 6-isopentenyladenosine. Dimethylallyl diphosphate + tRNA adenine <=> Diphosphate + tRNA containing 6-isopentenyladenosine (R01122, EC 2.5.1.75). Catalysed by tRNA dimethylallyltransferase: miaA (ALANTH_0081).
  Dimethylallyl diphosphate <=> 1-Hydroxy-2-methyl-2-butenyl 4-diphosphate. Dimethylallyl diphosphate + 2 Oxidized ferredoxin + H2O <=> 1-Hydroxy-2-methyl-2-butenyl 4-diphosphate + 2 Reduced ferredoxin + 2 H+ (R08210, EC 1.17.7.4). Catalysed by 4-hydroxy-3-methylbut-2-en-1-yl diphosphate reductase: ispH.
  Chorismate <=> 3-[(1-Carboxyvinyl)oxy]benzoate. Chorismate <=> 3-[(1-Carboxyvinyl)oxy]benzoate + H2O (R10666, EC 4.2.1.151). Catalysed by chorismate dehydratase: mqnA2 (ALANTH_1834).
  3-[(1-Carboxyvinyl)oxy]benzoate <=> 6-Amino-6-deoxyfutalosine. S-Adenosyl-L-methionine + 3-[(1-Carboxyvinyl)oxy]benzoate + H2O <=> 6-Amino-6-deoxyfutalosine + L-Methionine + HCO3- (R10667, EC 2.5.1.120). Catalysed by aminodeoxyfutalosine synthase: ALANTH_0302.
  6-Amino-6-deoxyfutalosine <=> Dehypoxanthine futalosine. 6-Amino-6-deoxyfutalosine + H2O <=> Dehypoxanthine futalosine + Adenine (R10668, EC 3.2.2.30). Catalysed by adenosylhomocysteine/aminodeoxyfutalosine nucleosidase: pfs (ALANTH_1656).
  Dehypoxanthine futalosine <=> Cyclic dehypoxanthine futalosine. Dehypoxanthine futalosine + S-Adenosyl-L-methionine <=> Cyclic dehypoxanthine futalosine + 5'-Deoxyadenosine + L-Methionine (R08588, EC 1.21.98.1). Catalysed by cyclic dehypoxanthinyl futalosine synthase: mqnC (ALANTH_1311).
  Cyclic dehypoxanthine futalosine <=> 1,4-Dihydroxy-6-naphthoate. Cyclic dehypoxanthine futalosine <=> 1,4-Dihydroxy-6-naphthoate + Glycerone (R08589, EC 4.1.99.29). Catalysed by 5,8-dihydroxy-2-naphthoate synthase: mqnD (ALANTH_2141).
  6-Amino-6-deoxyfutalosine <=> Futalosine. 6-Amino-6-deoxyfutalosine + H2O <=> Futalosine + Ammonia (R10695, EC 3.5.4.40). Catalysed by aminodeoxyfutalosine deaminase: ALANTH_0524.
  2-Oxoglutarate <=> Succinyl-CoA. 2 Reduced ferredoxin + Succinyl-CoA + CO2 + 2 H+ <=> 2 Oxidized ferredoxin + 2-Oxoglutarate + CoA (R01197, EC 1.2.7.11, 1.2.7.3). Catalysed by 2-oxoglutarate/2-oxoacid ferredoxin oxidoreductase subunit alpha: oorA; 2-oxoglutarate/2-oxoacid ferredoxin oxidoreductase subunit beta: oorB; 2-oxoglutarate ferredoxin oxidoreductase subunit delta: oorD (ALANTH_0922); 2-oxoglutarate ferredoxin oxidoreductase subunit gamma: oorC (ALANTH_0919).
  2-Oxoglutarate <=> Succinyl-CoA. 2-Oxoglutarate + CoA + NAD+ <=> Succinyl-CoA + CO2 + NADH + H+ (R08549, EC 1.2.1.105). Catalysed by dihydrolipoyl dehydrogenase: lpdA.
  L-Glutamate <=> L-Glutamyl 5-phosphate. ATP + L-Glutamate <=> ADP + L-Glutamyl 5-phosphate (R00239, EC 2.7.2.11). Catalysed by glutamate 5-kinase: proB (ALANTH_1684).
  L-Glutamate <=> N-Acetyl-L-glutamate. Acetyl-CoA + L-Glutamate <=> CoA + N-Acetyl-L-glutamate (R00259, EC 2.3.1.1). Catalysed by amino-acid N-acetyltransferase: ALANTH_1504; glutamate N-acetyltransferase / amino-acid N-acetyltransferase: argJ (ALANTH_1739).
  N-Acetyl-L-glutamate <=> N-Acetyl-L-glutamate 5-phosphate. ATP + N-Acetyl-L-glutamate <=> ADP + N-Acetyl-L-glutamate 5-phosphate (R02649, EC 2.7.2.8). Catalysed by acetylglutamate kinase: argB (ALANTH_1969).
  Uroporphyrinogen I <=> Coproporphyrinogen I. Uroporphyrinogen I <=> Coproporphyrinogen I + 4 CO2 (R04972, EC 4.1.1.37). Catalysed by uroporphyrinogen decarboxylase: hemE.
  Heme <=> Biliverdin-IX-delta. Heme + 3 Reduced acceptor + 3 Oxygen <=> Biliverdin-IX-delta + CO + Fe2+ + 3 Acceptor + 3 H2O (R11816, EC 1.14.99.58). Catalysed by heme oxygenase (biliverdin-IX-beta and delta-forming): ALANTH_2261.
  3-Phospho-D-glycerate <=> 3-Phospho-D-glyceroyl phosphate. ATP + 3-Phospho-D-glycerate <=> ADP + 3-Phospho-D-glyceroyl phosphate (R01512, EC 2.7.2.3). Catalysed by phosphoglycerate kinase: pgk (ALANTH_2067).
  3-Phospho-D-glycerate <=> 3-Phosphonooxypyruvate. 3-Phospho-D-glycerate + NAD+ <=> 3-Phosphonooxypyruvate + NADH + H+ (R01513, EC 1.1.1.95). Catalysed by D-3-phosphoglycerate dehydrogenase / 2-oxoglutarate reductase: serA (ALANTH_1990).
  L-Serine <=> Pyruvate. L-Serine <=> Pyruvate + Ammonia (R00220, EC 4.3.1.19). Catalysed by threonine dehydratase: ilvA (ALANTH_1964).
  L-Serine <=> O-Phospho-L-serine. O-Phospho-L-serine + H2O <=> L-Serine + Orthophosphate (R00582, EC 3.1.3.3). Catalysed by phosphoserine phosphatase: serB (ALANTH_0259).
  L-Cystathionine <=> L-Homocysteine. L-Cystathionine + H2O <=> L-Homocysteine + Ammonia + Pyruvate (R01286, EC 4.4.1.13). Catalysed by cysteine-S-conjugate beta-lyase: metC (ALANTH_0678); cysteine-S-conjugate beta-lyase: ALANTH_0780.
  L-Homocysteine <=> L-Methionine. 5-Methyltetrahydrofolate + L-Homocysteine <=> Tetrahydrofolate + L-Methionine (R00946, EC 2.1.1.13). Catalysed by 5-methyltetrahydrofolate--homocysteine methyltransferase: metH (ALANTH_0151).
  2-(2'-Methylthio)ethylmalic acid <=> 3-(2'-Methylthio)ethylmalic acid (R08620, EC 4.2.1.170). Catalysed by 3-isopropylmalate/(R)-2-methylmalate dehydratase large subunit: leuC.
  2-Oxo-5-methylthiopentanoic acid <=> Homomethionine. 2-Oxo-5-methylthiopentanoic acid + L-Amino acid <=> Homomethionine + 2-Oxo acid (R08622, EC 2.6.1.-). Catalysed by branched-chain amino acid aminotransferase: ilvE.
  L-Homocysteine <=> L-Methionine. 5-Methyltetrahydropteroyltri-L-glutamate + L-Homocysteine <=> Tetrahydropteroyltri-L-glutamate + L-Methionine (R04405, EC 2.1.1.14). Catalysed by 5-methyltetrahydropteroyltriglutamate--homocysteine methyltransferase: metE (ALANTH_1962).
  2-Phospho-D-glycerate <=> Phosphoenolpyruvate. 2-Phospho-D-glycerate <=> Phosphoenolpyruvate + H2O (R00658, EC 4.2.1.11). Catalysed by enolase 1/2/3: eno (ALANTH_2168).
  2-Phospho-D-glycerate <=> 3-Phospho-D-glycerate (R01518, EC 5.4.2.12). Catalysed by 2,3-bisphosphoglycerate-independent phosphoglycerate mutase: pgm (ALANTH_1827).
  Ammonia <=> L-Glutamine. L-Glutamine + H2O <=> L-Glutamate + Ammonia (R00256, EC 3.5.1.2, 6.3.5.5). Catalysed by carbamoyl-phosphate synthase large subunit: carB; carbamoyl-phosphate synthase small subunit: carA; phosphoribosylformylglycinamidine synthase subunit PurQ / glutaminase: purQ (ALANTH_2055).
  L-Proline <=> (S)-1-Pyrroline-5-carboxylate. L-Proline + NAD+ <=> (S)-1-Pyrroline-5-carboxylate + NADH + H+ (R01248, EC 1.5.1.2). Catalysed by pyrroline-5-carboxylate reductase: proC (ALANTH_0616).
  L-Proline <=> (S)-1-Pyrroline-5-carboxylate. L-Proline + NADP+ <=> (S)-1-Pyrroline-5-carboxylate + NADPH + H+ (R01251, EC 1.5.1.2). Catalysed by pyrroline-5-carboxylate reductase: proC.
  CDP-diacylglycerol <=> Phosphatidylserine. CDP-diacylglycerol + L-Serine <=> CMP + Phosphatidylserine (R01800, EC 2.7.8.8). Catalysed by CDP-diacylglycerol---serine O-phosphatidyltransferase: pssA (ALANTH_1274).
  Phosphatidylserine <=> Phosphatidylethanolamine. Phosphatidylserine <=> Phosphatidylethanolamine + CO2 (R02055, EC 4.1.1.65). Catalysed by phosphatidylserine decarboxylase: psd (ALANTH_2087).
  Phosphatidate <=> CDP-diacylglycerol. CTP + Phosphatidate <=> Diphosphate + CDP-diacylglycerol (R01799, EC 2.7.7.41). Catalysed by phosphatidate cytidylyltransferase: cdsA (ALANTH_0198), ALANTH_0225.
  Phosphatidate <=> 1-Acyl-sn-glycerol 3-phosphate. Phosphatidate + CoA <=> 1-Acyl-sn-glycerol 3-phosphate + Acyl-CoA (R02241, EC 2.3.1.51). Catalysed by 1-acyl-sn-glycerol-3-phosphate acyltransferase: plsC (ALANTH_2057).
  1,2-Diacyl-sn-glycerol <=> Phosphatidate. ATP + 1,2-Diacyl-sn-glycerol <=> ADP + Phosphatidate (R02240, EC 2.7.1.107). Catalysed by diacylglycerol kinase (ATP): dgkA (ALANTH_1749).
  Phosphatidylcholine <=> (9Z,12Z,15Z)-Octadecatrienoic acid. Phosphatidylcholine + H2O <=> 1-Acyl-sn-glycero-3-phosphocholine + (9Z,12Z,15Z)-Octadecatrienoic acid (R07859, EC 3.1.1.4). Catalysed by phospholipase A1/A2: pldA (ALANTH_0914).
  Phosphatidylcholine <=> (9Z,12Z,15Z)-Octadecatrienoic acid. Phosphatidylcholine + H2O <=> 2-Acyl-sn-glycero-3-phosphocholine + (9Z,12Z,15Z)-Octadecatrienoic acid (R07860, EC 3.1.1.32). Catalysed by phospholipase A1/A2: pldA.
  ADP <=> ATP. ATP + NDP <=> ADP + Nucleoside triphosphate (R00331, EC 2.7.4.6). Catalysed by nucleoside-diphosphate kinase: ndk (ALANTH_0344).
  L-Glutamate 5-semialdehyde <=> L-Glutamyl 5-phosphate. L-Glutamate 5-semialdehyde + Orthophosphate + NADP+ <=> L-Glutamyl 5-phosphate + NADPH + H+ (R03313, EC 1.2.1.41). Catalysed by glutamate-5-semialdehyde dehydrogenase: proA (ALANTH_1445).
  N-Acetyl-L-glutamate 5-semialdehyde <=> N-Acetyl-L-glutamate 5-phosphate. N-Acetyl-L-glutamate 5-semialdehyde + Orthophosphate + NADP+ <=> N-Acetyl-L-glutamate 5-phosphate + NADPH + H+ (R03443, EC 1.2.1.38). Catalysed by N-acetyl-gamma-glutamyl-phosphate reductase: argCII (ALANTH_1419).
  S-Adenosylmethioninamine + Putrescine <=> Spermidine. S-Adenosylmethioninamine + Putrescine <=> 5'-Methylthioadenosine + Spermidine (R01920, EC 2.5.1.16). Catalysed by spermidine synthase: speE (ALANTH_0142).
  sn-Glycerol 3-phosphate <=> Glycerone phosphate. sn-Glycerol 3-phosphate + NAD+ <=> Glycerone phosphate + NADH + H+ (R00842, EC 1.1.1.94). Catalysed by glycerol-3-phosphate dehydrogenase (NAD(P)+): gpsA (ALANTH_0033).
  sn-Glycerol 3-phosphate <=> Glycerone phosphate. sn-Glycerol 3-phosphate + NADP+ <=> Glycerone phosphate + NADPH + H+ (R00844, EC 1.1.1.94). Catalysed by glycerol-3-phosphate dehydrogenase (NAD(P)+): gpsA.
  sn-Glycerol 3-phosphate <=> 1-Acyl-sn-glycerol 3-phosphate. Acyl phosphate + sn-Glycerol 3-phosphate <=> 1-Acyl-sn-glycerol 3-phosphate + Orthophosphate (R12241, EC 2.3.1.275). Catalysed by acyl phosphate:glycerol-3-phosphate acyltransferase: plsY (ALANTH_2004).
  D-Ribulose 5-phosphate <=> D-Xylulose 5-phosphate (R01529, EC 5.1.3.1). Catalysed by ribulose-phosphate 3-epimerase: rpe (ALANTH_0915).
  2-Polyprenyl-6-methoxy-1,4-benzoquinone <=> 2-Polyprenyl-3-methyl-6-methoxy-1,4-benzoquinone. 2-Polyprenyl-6-methoxy-1,4-benzoquinone + S-Adenosyl-L-methionine <=> 2-Polyprenyl-3-methyl-6-methoxy-1,4-benzoquinone + S-Adenosyl-L-homocysteine (R08774). Catalysed by demethylmenaquinone methyltransferase / 2-methoxy-6-polyprenyl-1,4-benzoquinol methylase: ubiE.
  D-Fructose 1,6-bisphosphate <=> Glycerone phosphate + D-Glyceraldehyde 3-phosphate (R01068, EC 4.1.2.13). Catalysed by fructose-bisphosphate aldolase, class II: fbaA (ALANTH_0428).
  D-Glyceraldehyde 3-phosphate <=> Glycerone phosphate (R01015, EC 5.3.1.1). Catalysed by triosephosphate isomerase (TIM): tpiA (ALANTH_2068).
  D-Glyceraldehyde 3-phosphate <=> 3-Phospho-D-glyceroyl phosphate. D-Glyceraldehyde 3-phosphate + Orthophosphate + NAD+ <=> 3-Phospho-D-glyceroyl phosphate + NADH + H+ (R01061, EC 1.2.1.12). Catalysed by glyceraldehyde 3-phosphate dehydrogenase (phosphorylating): ALANTH_0125, gapA (ALANTH_2066).
  D-Glyceraldehyde 3-phosphate + D-Fructose 6-phosphate <=> D-Erythrose 4-phosphate + D-Xylulose 5-phosphate. D-Fructose 6-phosphate + D-Glyceraldehyde 3-phosphate <=> D-Erythrose 4-phosphate + D-Xylulose 5-phosphate (R01067, EC 2.2.1.1). Catalysed by transketolase: tkt (ALANTH_0219).
  D-Glyceraldehyde 3-phosphate + Sedoheptulose 7-phosphate <=> D-Xylulose 5-phosphate + D-Ribose 5-phosphate. Sedoheptulose 7-phosphate + D-Glyceraldehyde 3-phosphate <=> D-Ribose 5-phosphate + D-Xylulose 5-phosphate (R01641, EC 2.2.1.1). Catalysed by transketolase: tkt.
  D-Ribose 5-phosphate <=> 5-Phospho-alpha-D-ribose 1-diphosphate. ATP + D-Ribose 5-phosphate <=> AMP + 5-Phospho-alpha-D-ribose 1-diphosphate (R01049, EC 2.7.6.1). Catalysed by ribose-phosphate pyrophosphokinase: prs (ALANTH_0517).
  D-Ribose 5-phosphate <=> D-Ribulose 5-phosphate (R01056, EC 5.3.1.6). Catalysed by ribose 5-phosphate isomerase B: rpiB (ALANTH_0649).
  D-Glyceraldehyde 3-phosphate + Sedoheptulose 7-phosphate <=> D-Erythrose 4-phosphate + D-Fructose 6-phosphate. Sedoheptulose 7-phosphate + D-Glyceraldehyde 3-phosphate <=> D-Erythrose 4-phosphate + D-Fructose 6-phosphate (R08575, EC 2.2.1.2). Catalysed by transaldolase: tal (ALANTH_0260).
  D-Fructose 6-phosphate <=> D-Fructose 1,6-bisphosphate. D-Fructose 1,6-bisphosphate + H2O <=> D-Fructose 6-phosphate + Orthophosphate (R00762, EC 3.1.3.11). Catalysed by fructose-1,6-bisphosphatase I: fbp (ALANTH_1318).
  L-2-Aminoadipate <=> 2-Oxoadipate. L-2-Aminoadipate + 2-Oxoglutarate <=> 2-Oxoadipate + L-Glutamate (R01939, EC 2.6.1.39). Catalysed by 2-aminoadipate transaminase: ALANTH_1956.
  2-Oxoadipate <=> Glutaryl-CoA. 2-Oxoadipate + CoA + NAD+ <=> Glutaryl-CoA + CO2 + NADH + H+ (R01933, EC 1.2.1.-). Catalysed by dihydrolipoyl dehydrogenase: lpdA.
  Indole <=> L-Tryptophan. L-Serine + Indole <=> L-Tryptophan + H2O (R00674, EC 4.2.1.20). Catalysed by tryptophan synthase alpha chain: trpA; tryptophan synthase beta chain: trpB1, trpB2.
  meso-2,6-Diaminoheptanedioate <=> L-2-Amino-6-oxoheptanedioate. meso-2,6-Diaminoheptanedioate + NADP+ + H2O <=> L-2-Amino-6-oxoheptanedioate + Ammonia + NADPH + H+ (R02755, EC 1.4.1.16). Catalysed by diaminopimelate dehydrogenase: ddh (ALANTH_1244).
  L-Arginine <=> Agmatine. L-Arginine <=> Agmatine + CO2 (R00566, EC 4.1.1.19). Catalysed by arginine decarboxylase: speA (ALANTH_1522).
  Agmatine <=> Putrescine. Agmatine + H2O <=> Putrescine + Urea (R01157, EC 3.5.3.11). Catalysed by agmatinase: speB (ALANTH_1641).
  Agmatine <=> N1-[(S)-3-amino-3-carboxypropyl]agmatine. N1-[(S)-3-amino-3-carboxypropyl]agmatine + NADP+ + H2O <=> Agmatine + L-Aspartate 4-semialdehyde + NADPH + H+ (R13291, EC 1.5.1.55). Catalysed by carboxyaminopropylagmatine dehydrogenase: ALANTH_1724.
  N1-[(S)-3-amino-3-carboxypropyl]agmatine <=> N1-(3-Aminopropyl)agmatine. N1-[(S)-3-amino-3-carboxypropyl]agmatine <=> N1-(3-Aminopropyl)agmatine + CO2 (R13284, EC 4.1.1.127). Catalysed by carboxyaminopropylagmatine decarboxylase: nspC (ALANTH_1723).
  Prephenate <=> 3-(4-Hydroxyphenyl)pyruvate. Prephenate + NAD+ <=> 3-(4-Hydroxyphenyl)pyruvate + CO2 + NADH + H+ (R01728, EC 1.3.1.12). Catalysed by prephenate dehydrogenase: tyrA (ALANTH_1309).
  Isocitrate <=> Oxalosuccinate. Isocitrate + NADP+ <=> Oxalosuccinate + NADPH + H+ (R01899, EC 1.1.1.42). Catalysed by isocitrate dehydrogenase: icd (ALANTH_0981).
  Oxalosuccinate <=> 2-Oxoglutarate. Oxalosuccinate <=> 2-Oxoglutarate + CO2 (R00268, EC 1.1.1.42). Catalysed by isocitrate dehydrogenase: icd.
  (S)-Malate <=> Oxaloacetate. (S)-Malate + Quinone <=> Oxaloacetate + Hydroquinone (R00361, EC 1.1.5.4). Catalysed by malate dehydrogenase (quinone): mqo (ALANTH_0551).
  (S)-Malate <=> Fumarate. (S)-Malate <=> Fumarate + H2O (R01082, EC 4.2.1.2). Catalysed by fumarate hydratase, class I: fumA (ALANTH_1853); fumarate hydratase, class II: fumC (ALANTH_0717).
  D-Glucose 1-phosphate <=> alpha-D-Glucose 6-phosphate (R00959, EC 5.4.2.2). Catalysed by phosphomannomutase / phosphoglucomutase: ALANTH_0801.
  alpha-D-Glucose 6-phosphate <=> beta-D-Glucose 6-phosphate (R02739, EC 5.3.1.9). Catalysed by glucose-6-phosphate isomerase: pgi (ALANTH_0799).
  alpha-D-Glucose 6-phosphate <=> beta-D-Fructose 6-phosphate (R02740, EC 5.3.1.9). Catalysed by glucose-6-phosphate isomerase: pgi.
  alpha-D-Glucose 6-phosphate <=> D-Fructose 6-phosphate (R13199, EC 5.3.1.9). Catalysed by glucose-6-phosphate isomerase: pgi.
  D-Glucose 1-phosphate <=> D-Glucose 6-phosphate (R08639, EC 5.4.2.2). Catalysed by phosphomannomutase / phosphoglucomutase: ALANTH_0801.
  D-Glucose 6-phosphate <=> D-Fructose 6-phosphate (R00771, EC 5.3.1.9). Catalysed by glucose-6-phosphate isomerase: pgi.
  1D-myo-Inositol 3-phosphate <=> myo-Inositol. 1D-myo-Inositol 3-phosphate + H2O <=> myo-Inositol + Orthophosphate (R01187, EC 3.1.3.25). Catalysed by myo-inositol-1(or 4)-monophosphatase: suhB (ALANTH_0488), ALANTH_1775.
  L-Homoserine <=> O-Succinyl-L-homoserine. Succinyl-CoA + L-Homoserine <=> CoA + O-Succinyl-L-homoserine (R01777, EC 2.3.1.46). Catalysed by homoserine O-acetyltransferase/O-succinyltransferase: metX (ALANTH_0822).
  O-Succinyl-L-homoserine <=> Succinate + L-Cystathionine. O-Succinyl-L-homoserine + L-Cysteine <=> L-Cystathionine + Succinate (R03260, EC 2.5.1.48). Catalysed by cystathionine gamma-synthase: ALANTH_0677.
  Succinate <=> Fumarate. Quinone + Succinate <=> Hydroquinone + Fumarate (R02164, EC 1.3.5.1). Catalysed by succinate dehydrogenase flavoprotein subunit: frdA (ALANTH_0353); succinate dehydrogenase iron-sulfur subunit: frdB (ALANTH_0352); succinate dehydrogenase subunit C: frdC (ALANTH_0354).
  L-Threonine <=> 2-Oxobutanoate. L-Threonine <=> 2-Oxobutanoate + Ammonia (R00996, EC 4.3.1.19). Catalysed by threonine dehydratase: ilvA.
  Fe-coproporphyrin III <=> Coproporphyrin III. Fe-coproporphyrin III + 2 H+ <=> Coproporphyrin III + Fe2+ (R11329, EC 4.99.1.9). Catalysed by protoporphyrin/coproporphyrin ferrochelatase: hemH.
  Aminofructose 6-phosphate <=> Iminoerythrose 4-phosphate. Aminofructose 6-phosphate + D-Ribose 5-phosphate <=> Iminoerythrose 4-phosphate + Sedoheptulose 7-phosphate (R06590, EC 2.2.1.1). Catalysed by transketolase: tkt.
  AMP <=> ADP. ATP + AMP <=> 2 ADP (R00127, EC 2.7.4.3). Catalysed by adenylate kinase: adk2 (ALANTH_0772), adk1 (ALANTH_0773).
  IMP <=> 1-(5'-Phosphoribosyl)-5-formamido-4-imidazolecarboxamide. IMP + H2O <=> 1-(5'-Phosphoribosyl)-5-formamido-4-imidazolecarboxamide (R01127, EC 3.5.4.10). Catalysed by phosphoribosylaminoimidazolecarboxamide formyltransferase / IMP cyclohydrolase: purH (ALANTH_1702).
  IMP <=> Xanthosine 5'-phosphate. IMP + NAD+ + H2O <=> Xanthosine 5'-phosphate + NADH + H+ (R01130, EC 1.1.1.205). Catalysed by IMP dehydrogenase: guaB (ALANTH_1375).
  Xanthosine 5'-phosphate <=> Xanthine. Xanthosine 5'-phosphate + Diphosphate <=> Xanthine + 5-Phospho-alpha-D-ribose 1-diphosphate (R02142, EC 2.4.2.22). Catalysed by xanthine phosphoribosyltransferase: ALANTH_0909.
  Xanthosine 5'-phosphate <=> Xanthosine. Xanthosine 5'-phosphate + H2O <=> Xanthosine + Orthophosphate (R02719, EC 3.1.3.5). Catalysed by 5'/3'-nucleotidase: umpG (ALANTH_0110).
  Xanthosine <=> Xanthine. Xanthosine + Orthophosphate <=> Xanthine + alpha-D-Ribose 1-phosphate (R02297, EC 2.4.2.1). Catalysed by purine/pyrimidine-nucleoside phosphorylase: ALANTH_0733.
  L-Asparagine <=> L-Aspartate. L-Asparagine + H2O <=> L-Aspartate + Ammonia (R00485, EC 3.5.1.1). Catalysed by L-asparaginase: ALANTH_1654.
  Sulfate <=> Adenylyl sulfate. ATP + Sulfate <=> Diphosphate + Adenylyl sulfate (R00529, EC 2.7.7.4). Catalysed by sulfate adenylyltransferase subunit 1: cysN (ALANTH_2209); sulfate adenylyltransferase subunit 2: cysD (ALANTH_2208).
  L-Asparagine <=> L-Aspartate. ATP + L-Aspartate + L-Glutamine + H2O <=> AMP + Diphosphate + L-Asparagine + L-Glutamate (R00578, EC 6.3.5.4). Catalysed by asparagine synthase (glutamine-hydrolysing): asnB (ALANTH_0049).
  5-Phosphoribosylamine <=> 5-Phospho-alpha-D-ribose 1-diphosphate. 5-Phosphoribosylamine + Diphosphate + L-Glutamate <=> L-Glutamine + 5-Phospho-alpha-D-ribose 1-diphosphate + H2O (R01072, EC 2.4.2.14). Catalysed by amidophosphoribosyltransferase: purF (ALANTH_2024).
  L-Leucine <=> 4-Methyl-2-oxopentanoate. L-Leucine + 2-Oxoglutarate <=> 4-Methyl-2-oxopentanoate + L-Glutamate (R01090, EC 2.6.1.42). Catalysed by branched-chain amino acid aminotransferase: ilvE.
  Apo-[acyl-carrier protein] <=> Acyl-carrier protein. CoA + Apo-[acyl-carrier protein] <=> Adenosine 3',5'-bisphosphate + Acyl-carrier protein (R01625, EC 2.7.8.7). Catalysed by holo-[acyl-carrier protein] synthase: acpS (ALANTH_0253).
  N-Acetylornithine <=> N-Acetyl-L-glutamate 5-semialdehyde. N-Acetylornithine + 2-Oxoglutarate <=> N-Acetyl-L-glutamate 5-semialdehyde + L-Glutamate (R02283, EC 2.6.1.11). Catalysed by acetylornithine/N-succinyldiaminopimelate aminotransferase: argD (ALANTH_0313).
  5-Phosphoribosylamine <=> 5'-Phosphoribosylglycinamide. ATP + 5-Phosphoribosylamine + Glycine <=> ADP + Orthophosphate + 5'-Phosphoribosylglycinamide (R04144, EC 6.3.4.13). Catalysed by phosphoribosylamine---glycine ligase: purD (ALANTH_1286).
  5'-Phosphoribosylglycinamide <=> 5'-Phosphoribosyl-N-formylglycinamide. 10-Formyltetrahydrofolate + 5'-Phosphoribosylglycinamide <=> Tetrahydrofolate + 5'-Phosphoribosyl-N-formylglycinamide (R04325, EC 2.1.2.2). Catalysed by phosphoribosylglycinamide formyltransferase 1: purN (ALANTH_2276).
  5'-Phosphoribosyl-N-formylglycinamide <=> 2-(Formamido)-N1-(5'-phosphoribosyl)acetamidine. ATP + 5'-Phosphoribosyl-N-formylglycinamide + L-Glutamine + H2O <=> ADP + Orthophosphate + 2-(Formamido)-N1-(5'-phosphoribosyl)acetamidine + L-Glutamate (R04463, EC 6.3.5.3). Catalysed by phosphoribosylformylglycinamidine synthase subunit PurS: purS (ALANTH_2054); phosphoribosylformylglycinamidine synthase subunit PurQ / glutaminase: purQ; phosphoribosylformylglycinamidine synthase subunit PurL: purL (ALANTH_1703).
  2-(Formamido)-N1-(5'-phosphoribosyl)acetamidine <=> Aminoimidazole ribotide. ATP + 2-(Formamido)-N1-(5'-phosphoribosyl)acetamidine <=> ADP + Orthophosphate + Aminoimidazole ribotide (R04208, EC 6.3.3.1). Catalysed by phosphoribosylformylglycinamidine cyclo-ligase: purM (ALANTH_0120).
  5-Carboxyamino-1-(5-phospho-D-ribosyl)imidazole <=> 1-(5-Phospho-D-ribosyl)-5-amino-4-imidazolecarboxylate (R07405, EC 5.4.99.18). Catalysed by 5-(carboxyamino)imidazole ribonucleotide mutase: purE2 (ALANTH_1906).
  1-(5-Phospho-D-ribosyl)-5-amino-4-imidazolecarboxylate <=> 1-(5'-Phosphoribosyl)-5-amino-4-(N-succinocarboxamide)-imidazole. ATP + 1-(5-Phospho-D-ribosyl)-5-amino-4-imidazolecarboxylate + L-Aspartate <=> ADP + Orthophosphate + 1-(5'-Phosphoribosyl)-5-amino-4-(N-succinocarboxamide)-imidazole (R04591, EC 6.3.2.6). Catalysed by phosphoribosylaminoimidazole-succinocarboxamide synthase: purC (ALANTH_2053).
  1-(5'-Phosphoribosyl)-5-amino-4-(N-succinocarboxamide)-imidazole <=> 1-(5'-Phosphoribosyl)-5-amino-4-imidazolecarboxamide. 1-(5'-Phosphoribosyl)-5-amino-4-(N-succinocarboxamide)-imidazole <=> Fumarate + 1-(5'-Phosphoribosyl)-5-amino-4-imidazolecarboxamide (R04559, EC 4.3.2.2). Catalysed by adenylosuccinate lyase: purB (ALANTH_0026).
  1-(5'-Phosphoribosyl)-5-amino-4-imidazolecarboxamide <=> 1-(5'-Phosphoribosyl)-5-formamido-4-imidazolecarboxamide. 10-Formyltetrahydrofolate + 1-(5'-Phosphoribosyl)-5-amino-4-imidazolecarboxamide <=> Tetrahydrofolate + 1-(5'-Phosphoribosyl)-5-formamido-4-imidazolecarboxamide (R04560, EC 2.1.2.3). Catalysed by phosphoribosylaminoimidazolecarboxamide formyltransferase / IMP cyclohydrolase: purH.
  2-Octaprenyl-6-methoxy-1,4-benzoquinone <=> 2-Octaprenyl-3-methyl-6-methoxy-1,4-benzoquinone. 2-Octaprenyl-6-methoxy-1,4-benzoquinone + S-Adenosyl-L-methionine <=> 2-Octaprenyl-3-methyl-6-methoxy-1,4-benzoquinone + S-Adenosyl-L-homocysteine (R04990). Catalysed by demethylmenaquinone methyltransferase / 2-methoxy-6-polyprenyl-1,4-benzoquinol methylase: ubiE.
  UDP-glucose <=> D-Glucose 1-phosphate. UTP + D-Glucose 1-phosphate <=> Diphosphate + UDP-glucose (R00289, EC 2.7.7.9). Catalysed by UTP--glucose-1-phosphate uridylyltransferase: galU (ALANTH_0800).
  Enzyme N6-(dihydrolipoyl)lysine + NAD+ <=> Enzyme N6-(lipoyl)lysine + NADH + H+ (R07618, EC 1.8.1.4). Catalysed by dihydrolipoyl dehydrogenase: lpdA.

## Other genes on the map
  plsX (ALANTH_0347): acyl phosphate synthase [K03621; EC 2.3.1.274]

## Modules complete in this genome
  Valine/isoleucine biosynthesis, pyruvate => valine / 2-oxobutanoate => isoleucine (M00019)
  Cysteine biosynthesis, serine => cysteine (M00021)
  Shikimate pathway, phosphoenolpyruvate + erythrose-4P => chorismate (M00022)
  Tryptophan biosynthesis, chorismate => tryptophan (M00023)
  Histidine biosynthesis, PRPP => histidine (M00026)
  Threonine biosynthesis, aspartate => homoserine => threonine (M00018)
  Heme biosynthesis, plants and bacteria, glutamate => heme (M00121)
  Leucine biosynthesis, 2-oxoisovalerate => 2-oxoisocaproate (M00432)
  dTDP-L-Rha biosynthesis, Glc-1P => dTDP-L-Rha (M00793)
